Phosphatidylethanolamine Biosynthesis PE(14:0/20:5(5Z,8Z,11Z,14Z,17Z)) (SMP0087478, PW088497)

Organism: Rattus norvegicus
Category: Metabolic
Propagated by homology from PW015947

Reactions and transport:
1. L-Serine + PC(14:0/20:5(5Z,8Z,11Z,14Z,17Z)) => Choline + PS(14:0/20:5(5Z,8Z,11Z,14Z,17Z)); catalysed by Phosphatidylserine synthase 1 (Ptdss1); EC 2.7.8.-
2. Transport: PS(14:0/20:5(5Z,8Z,11Z,14Z,17Z)) [Endoplasmic Reticulum Membrane] => PS(14:0/20:5(5Z,8Z,11Z,14Z,17Z)) [Mitochondrial Inner Membrane]
3. PS(14:0/20:5(5Z,8Z,11Z,14Z,17Z)) => Carbon dioxide + PE(14:0/20:5(5Z,8Z,11Z,14Z,17Z)); catalysed by Phosphatidylserine decarboxylase proenzyme, mitochondrial (Pisd)
4. Transport: PE(14:0/20:5(5Z,8Z,11Z,14Z,17Z)) [Endoplasmic Reticulum Membrane] => PE(14:0/20:5(5Z,8Z,11Z,14Z,17Z)) [Mitochondrial Inner Membrane]
5. Ethanolamine + Adenosine triphosphate => Adenosine diphosphate + Hydrogen Ion + O-Phosphoethanolamine; catalysed by Choline/ethanolamine kinase (Chka); EC 2.7.1.82
6. Cytidine triphosphate + O-Phosphoethanolamine => CDP-Ethanolamine + Pyrophosphate; catalysed by Ethanolamine-phosphate cytidylyltransferase (Pcyt2); EC 2.7.7.14
7. CDP-Ethanolamine + DG(14:0/20:5(5Z,8Z,11Z,14Z,17Z)/0:0) => Cytidine monophosphate + PE(14:0/20:5(5Z,8Z,11Z,14Z,17Z)); catalysed by Cholinephosphotransferase 1 (Chpt1)

Linked pathways:
Phosphatidylcholine Biosynthesis via PC(14:0/20:5(5Z,8Z,11Z,14Z,17Z))

Proteins:
Phosphatidylserine decarboxylase proenzyme, mitochondrial (Pisd, D3ZAW2); Phosphatidylserine synthase 1 (Ptdss1, Q5PQL5); Ethanolamine-phosphate cytidylyltransferase (Pcyt2, O88637); Choline kinase alpha (Chka, Q01134); Cholinephosphotransferase 1 (Chpt1, Q66H21)

Metabolites:
Adenosine diphosphate; Adenosine triphosphate; CDP-Ethanolamine; Carbon dioxide; Choline; Cytidine monophosphate; Cytidine triphosphate; DG(14:0/20:5(5Z,8Z,11Z,14Z,17Z)/0:0); Ethanolamine; Hydrogen Ion; L-Serine; O-Phosphoethanolamine; PC(14:0/20:5(5Z,8Z,11Z,14Z,17Z)); PE(14:0/20:5(5Z,8Z,11Z,14Z,17Z)); PS(14:0/20:5(5Z,8Z,11Z,14Z,17Z)); Pyrophosphate

Summary:
Phosphatidylethanolamines (PE) are a class of phospholipids that incorporate a phosphoric acid headgroup into a diacylglycerol backbone. They are the second most abundant phospholipid in eukaryotic cell membranes, and contrary to phosphatidylcholine, it is concentrated with phosphatidylserine in the cell membrane's inner leaflet. In the visualization, all enzymes that are dark green in colour are membrane-localized. The first pathway synthesizes phosphatidylethanolamine from ethanolamine via the Kennedy pathway. First, the cytosol-localized enzyme choline/ethanolamine kinase catalyzes the conversion of choline into phosphocholine. Second, choline-phosphate cytidylyltransferase, localized to the endoplasmic reticulum membrane, catalyzes the conversion of phosphocholine to CDP-choline. Last, choline/ethanolaminephosphotransferase catalyzes phosphatidylcholine biosynthesis from CDP-choline. It requires either magnesium or manganese ions as cofactors. Phosphatidylethanolamine is also synthesized from phosphatidylserine at the mitochondrial inner membrane by phosphatidylserine decarboxylase. Phosphatidylserine, itself, is synthesized using a base-exchange reaction with phosphatidylcholine. This reaction is catalyzed by phosphatidylserine synthase which is located in the endoplasmic reticulum membrane.